Pathway: Tyrosine metabolism - Canis lupus dingo (dingo)
KEGG pathway clud00350
Organism: Canis lupus dingo (dingo) (Eukaryotes > Animals > Mammals > Carnivora)
The steps and any description are KEGG's general ones. This genome's genes are matched to them by orthology.
Class: Metabolism > Amino acid metabolism

Tyrosine degradation, tyrosine => homogentisate (module M00044, complete in this genome):
(1) L-Tyrosine => 3-(4-Hydroxyphenyl)pyruvate. L-Tyrosine + 2-Oxoglutarate <=> 3-(4-Hydroxyphenyl)pyruvate + L-Glutamate (R00734, EC 2.6.1.1, 2.6.1.5). Catalysed by tyrosine aminotransferase: TAT (112646602); aspartate aminotransferase, cytoplasmic: GOT1L1 (112647995), GOT1 (112672175); aspartate aminotransferase, mitochondrial: GOT2 (112659960). Alternatively: L-Tyrosine + H2O + Oxygen <=> 3-(4-Hydroxyphenyl)pyruvate + Ammonia + Hydrogen peroxide (R00729, EC 1.4.3.2). Catalysed by L-amino-acid oxidase: IL4I1 (112645120), 112642246.
(2) 3-(4-Hydroxyphenyl)pyruvate => Homogentisate. 3-(4-Hydroxyphenyl)pyruvate + Oxygen <=> Homogentisate + CO2 (R02521, EC 1.13.11.27). Catalysed by 4-hydroxyphenylpyruvate dioxygenase: HPD (112676502).
(3) Homogentisate => 4-Maleylacetoacetate. Homogentisate + Oxygen <=> 4-Maleylacetoacetate (R02519, EC 1.13.11.5). Catalysed by homogentisate 1,2-dioxygenase: HGD (112677469).
(4) 4-Maleylacetoacetate <=> 4-Fumarylacetoacetate (R03181, EC 5.2.1.2). Catalysed by maleylacetoacetate isomerase: GSTZ1 (112656919).
(5) 4-Fumarylacetoacetate => Acetoacetate + Fumarate. Acetoacetate + Fumarate <=> 4-Fumarylacetoacetate + H2O (R01364, EC 3.7.1.2). Catalysed by fumarylacetoacetase: FAH (112653499).

Catecholamine biosynthesis, tyrosine => dopamine => noradrenaline => adrenaline (module M00042, complete in this genome):
(1) L-Tyrosine => 3,4-Dihydroxy-L-phenylalanine. L-Tyrosine + Oxygen <=> 3,4-Dihydroxy-L-phenylalanine + H2O (R00731, EC 1.14.18.1). Catalysed by tyrosinase: TYR (112641956). Alternatively: Tetrahydrobiopterin + L-Tyrosine + Oxygen <=> 3,4-Dihydroxy-L-phenylalanine + Dihydrobiopterin + H2O (R01815, EC 1.14.16.2). Catalysed by tyrosine 3-monooxygenase: TH (112663223).
(2) 3,4-Dihydroxy-L-phenylalanine => Dopamine. 3,4-Dihydroxy-L-phenylalanine <=> Dopamine + CO2 (R02080, EC 4.1.1.28). Catalysed by aromatic-L-amino-acid/L-tryptophan decarboxylase: DDC (112661383).
(3) Dopamine => L-Noradrenaline. Dopamine + 2 Ascorbate + Oxygen <=> L-Noradrenaline + 2 Monodehydroascorbate + H2O (R02535, EC 1.14.17.1). Catalysed by dopamine beta-monooxygenase: DBH (112677400).
(4) L-Noradrenaline => L-Adrenaline. S-Adenosyl-L-methionine + L-Noradrenaline <=> S-Adenosyl-L-homocysteine + L-Adrenaline (R02533, EC 2.1.1.28). Catalysed by phenylethanolamine N-methyltransferase: PNMT (112655419).

Thyroid hormone biosynthesis, tyrosine => triiodothyronine/thyroxine (module M00043, complete in this genome):
(1) L-Tyrosine => 3-Iodo-L-tyrosine. Hydroiodic acid + 3-Iodo-L-tyrosine <=> Iodine + L-Tyrosine (R03539, EC 1.11.1.8). Catalysed by thyroid peroxidase: TPO (112664926).
(2) 3-Iodo-L-tyrosine => 3,5-Diiodo-L-tyrosine. Hydroiodic acid + 3,5-Diiodo-L-tyrosine <=> 3-Iodo-L-tyrosine + Iodine (R03973, EC 1.11.1.8). Catalysed by thyroid peroxidase: TPO.
(3) 3,5-Diiodo-L-tyrosine => Triiodothyronine. 3-Iodo-L-tyrosine + 3,5-Diiodo-L-tyrosine + Hydrogen peroxide <=> Triiodothyronine + Dehydroalanine + 2 H2O (R03953, EC 1.11.1.8). Catalysed by thyroid peroxidase: TPO.
(4) From the product of step 2: 3,5-Diiodo-L-tyrosine => Thyroxine. 2 3,5-Diiodo-L-tyrosine + Hydrogen peroxide <=> Thyroxine + Dehydroalanine + 2 H2O (R03208, EC 1.11.1.8). Catalysed by thyroid peroxidase: TPO.

Further reactions:
  3,4-Dihydroxyphenylacetaldehyde => 3,4-Dihydroxyphenylacetate. 3,4-Dihydroxyphenylacetaldehyde + NAD+ + H2O <=> 3,4-Dihydroxyphenylacetate + NADH + H+ (R03300, EC 1.2.1.5). Catalysed by aldehyde dehydrogenase (NAD(P)+): ALDH3A1 (112647286), 112659272, ALDH3B1 (112659311).
  3,4-Dihydroxyphenylacetate => Homovanillate. S-Adenosyl-L-methionine + 3,4-Dihydroxyphenylacetate <=> S-Adenosyl-L-homocysteine + Homovanillate (R03304, EC 2.1.1.6). Catalysed by catechol O-methyltransferase: COMT (112676970), TOMT (125753256).
  3,4-Dihydroxyphenylacetaldehyde => 3,4-Dihydroxyphenylacetate. 3,4-Dihydroxyphenylacetaldehyde + NADP+ + H2O <=> 3,4-Dihydroxyphenylacetate + NADPH + H+ (R03302, EC 1.2.1.5). Catalysed by aldehyde dehydrogenase (NAD(P)+): ALDH3A1, 112659272, ALDH3B1.
  L-Dopachrome <=> 5,6-Dihydroxyindole-2-carboxylate (R03673, EC 5.3.3.12). Catalysed by dopachrome tautomerase: DCT (118351990).
  5,6-Dihydroxyindole-2-carboxylate => 5,6-Indolequinone-2-carboxylic acid. 2 5,6-Dihydroxyindole-2-carboxylate + Oxygen <=> 2 5,6-Indolequinone-2-carboxylic acid + 2 H2O (R08965, EC 1.14.18.-). Catalysed by tyrosinase-related protein 1: TYRP1 (112650276).
  5,6-Dihydroxyindole => Indole-5,6-quinone. 2 5,6-Dihydroxyindole + Oxygen <=> 2 Indole-5,6-quinone + 2 H2O (R04884, EC 1.14.18.1). Catalysed by tyrosinase: TYR.
  L-Tyrosine => Tyramine. L-Tyrosine <=> Tyramine + CO2 (R00736, EC 4.1.1.28). Catalysed by aromatic-L-amino-acid/L-tryptophan decarboxylase: DDC.
  Tyramine => 4-Hydroxyphenylacetaldehyde. Tyramine + H2O + Oxygen <=> 4-Hydroxyphenylacetaldehyde + Ammonia + Hydrogen peroxide (R02382, EC 1.4.3.21, 1.4.3.4). Catalysed by monoamine oxidase: MAOB (112673161), MAOA (112673162); primary-amine oxidase: 125752077, AOC2 (112655649), 112655648.
  4-Hydroxyphenylacetaldehyde <=> 4-Hydroxyphenylacetate. 4-Hydroxyphenylacetaldehyde + NAD+ + H2O <=> 4-Hydroxyphenylacetate + NADH + H+ (R02695, EC 1.2.1.5). Catalysed by aldehyde dehydrogenase (NAD(P)+): ALDH3A1, 112659272, ALDH3B1.
  3-Fumarylpyruvate => Pyruvate + Fumarate. 3-Fumarylpyruvate + H2O <=> Fumarate + Pyruvate (R01085, EC 3.7.1.5). Catalysed by acylpyruvate hydrolase: FAHD1 (112640564).
  Gentisate aldehyde => 2,5-Dihydroxybenzoate. 2,5-Dihydroxybenzoate + Hydrogen peroxide <=> Gentisate aldehyde + Oxygen + H2O (R02657, EC 1.2.3.1). Catalysed by aldehyde oxidase: 112656511, 112656803, 112656802.
  4-Hydroxyphenylacetaldehyde <=> 4-Hydroxyphenylacetate. 4-Hydroxyphenylacetaldehyde + NADP+ + H2O <=> 4-Hydroxyphenylacetate + NADPH + H+ (R02697, EC 1.2.1.5). Catalysed by aldehyde dehydrogenase (NAD(P)+): ALDH3A1, 112659272, ALDH3B1.
  L-Tyrosine => Dopaquinone. 3,4-Dihydroxy-L-phenylalanine + L-Tyrosine + Oxygen <=> Dopaquinone + 3,4-Dihydroxy-L-phenylalanine + H2O (R02078, EC 1.14.18.1). Catalysed by tyrosinase: TYR.
  3-(4-Hydroxyphenyl)pyruvate <=> 2-Hydroxy-3-(4-hydroxyphenyl)propenoate (R03342, EC 5.3.2.1). Catalysed by phenylpyruvate tautomerase: MIF (112676934).
  Dopamine => 3,4-Dihydroxyphenylacetaldehyde. Dopamine + H2O + Oxygen <=> 3,4-Dihydroxyphenylacetaldehyde + Ammonia + Hydrogen peroxide (R04300, EC 1.4.3.21, 1.4.3.4). Catalysed by monoamine oxidase: MAOB, MAOA; primary-amine oxidase: 125752077, AOC2, 112655648.
  Dopamine => 3-Methoxytyramine. S-Adenosyl-L-methionine + Dopamine <=> S-Adenosyl-L-homocysteine + 3-Methoxytyramine (R04301, EC 2.1.1.6). Catalysed by catechol O-methyltransferase: COMT, TOMT.
  3-Methoxytyramine => 3-Methoxy-4-hydroxyphenylacetaldehyde. 3-Methoxytyramine + H2O + Oxygen <=> 3-Methoxy-4-hydroxyphenylacetaldehyde + Hydrogen peroxide + Ammonia (R04890, EC 1.4.3.4). Catalysed by monoamine oxidase: MAOB, MAOA.
  3-Methoxy-4-hydroxyphenylacetaldehyde => Homovanillate. 3-Methoxy-4-hydroxyphenylacetaldehyde + NAD+ + H2O <=> Homovanillate + NADH + H+ (R04888, EC 1.2.1.5). Catalysed by aldehyde dehydrogenase (NAD(P)+): ALDH3A1, 112659272, ALDH3B1.
  3-Methoxy-4-hydroxyphenylacetaldehyde => Homovanillate. 3-Methoxy-4-hydroxyphenylacetaldehyde + NADP+ + H2O <=> Homovanillate + NADPH + H+ (R04889, EC 1.2.1.5). Catalysed by aldehyde dehydrogenase (NAD(P)+): ALDH3A1, 112659272, ALDH3B1.
  L-Noradrenaline => 3,4-Dihydroxymandelaldehyde. L-Noradrenaline + H2O + Oxygen <=> 3,4-Dihydroxymandelaldehyde + Ammonia + Hydrogen peroxide (R02532, EC 1.4.3.4). Catalysed by monoamine oxidase: MAOB, MAOA.
  3,4-Dihydroxymandelaldehyde <=> 3,4-Dihydroxymandelate. 3,4-Dihydroxymandelaldehyde + NAD+ + H2O <=> 3,4-Dihydroxymandelate + NADH + H+ (R04882, EC 1.2.1.5). Catalysed by aldehyde dehydrogenase (NAD(P)+): ALDH3A1, 112659272, ALDH3B1.
  3,4-Dihydroxymandelate <=> 3-Methoxy-4-hydroxymandelate. S-Adenosyl-L-methionine + 3,4-Dihydroxymandelate <=> S-Adenosyl-L-homocysteine + 3-Methoxy-4-hydroxymandelate (R04887, EC 2.1.1.6). Catalysed by catechol O-methyltransferase: COMT, TOMT.
  3,4-Dihydroxymandelaldehyde <=> 3,4-Dihydroxymandelate. 3,4-Dihydroxymandelaldehyde + NADP+ + H2O <=> 3,4-Dihydroxymandelate + NADPH + H+ (R04883, EC 1.2.1.5). Catalysed by aldehyde dehydrogenase (NAD(P)+): ALDH3A1, 112659272, ALDH3B1.
  L-Noradrenaline => L-Normetanephrine. S-Adenosyl-L-methionine + L-Noradrenaline <=> S-Adenosyl-L-homocysteine + L-Normetanephrine (R02534, EC 2.1.1.6). Catalysed by catechol O-methyltransferase: COMT, TOMT.
  L-Normetanephrine => 3-Methoxy-4-hydroxyphenylglycolaldehyde. L-Normetanephrine + H2O + Oxygen <=> 3-Methoxy-4-hydroxyphenylglycolaldehyde + Ammonia + Hydrogen peroxide (R04893, EC 1.4.3.4). Catalysed by monoamine oxidase: MAOB, MAOA.
  3-Methoxy-4-hydroxyphenylglycolaldehyde => 3-Methoxy-4-hydroxymandelate. 3-Methoxy-4-hydroxyphenylglycolaldehyde + NAD+ + H2O <=> 3-Methoxy-4-hydroxymandelate + NADH + H+ (R04891, EC 1.2.1.5). Catalysed by aldehyde dehydrogenase (NAD(P)+): ALDH3A1, 112659272, ALDH3B1.
  3-Methoxy-4-hydroxyphenylglycolaldehyde => 3-Methoxy-4-hydroxymandelate. 3-Methoxy-4-hydroxyphenylglycolaldehyde + NADP+ + H2O <=> 3-Methoxy-4-hydroxymandelate + NADPH + H+ (R04892, EC 1.2.1.5). Catalysed by aldehyde dehydrogenase (NAD(P)+): ALDH3A1, 112659272, ALDH3B1.
  L-Adrenaline => 3,4-Dihydroxymandelaldehyde. L-Adrenaline + H2O + Oxygen <=> 3,4-Dihydroxymandelaldehyde + Methylamine + Hydrogen peroxide (R02919, EC 1.4.3.4). Catalysed by monoamine oxidase: MAOB, MAOA.
  L-Adrenaline => L-Metanephrine. S-Adenosyl-L-methionine + L-Adrenaline <=> S-Adenosyl-L-homocysteine + L-Metanephrine (R02920, EC 2.1.1.6). Catalysed by catechol O-methyltransferase: COMT, TOMT.
  L-Metanephrine => 3-Methoxy-4-hydroxyphenylglycolaldehyde. L-Metanephrine + H2O + Oxygen <=> 3-Methoxy-4-hydroxyphenylglycolaldehyde + Hydrogen peroxide + Methylamine (R04894, EC 1.4.3.4). Catalysed by monoamine oxidase: MAOB, MAOA.
  3,4-Dihydroxyphenylethyleneglycol <=> 3,4-Dihydroxymandelaldehyde. 3,4-Dihydroxyphenylethyleneglycol + NAD+ <=> 3,4-Dihydroxymandelaldehyde + NADH + H+ (R04880, EC 1.1.1.1). Catalysed by S-(hydroxymethyl)glutathione dehydrogenase / alcohol dehydrogenase: 112644886; alcohol dehydrogenase 1/7: 112644849; alcohol dehydrogenase 4: ADH4 (112644872).
  3,4-Dihydroxyphenylethyleneglycol => 3-Methoxy-4-hydroxyphenylethyleneglycol. S-Adenosyl-L-methionine + 3,4-Dihydroxyphenylethyleneglycol <=> S-Adenosyl-L-homocysteine + 3-Methoxy-4-hydroxyphenylethyleneglycol (R04881, EC 2.1.1.6). Catalysed by catechol O-methyltransferase: COMT, TOMT.

Compounds on the reference map, across all species:
Pyruvate; Succinate; L-Tyrosine; Fumarate; Phenol; Acetoacetate; Succinate semialdehyde; 3,4-Dihydroxy-L-phenylalanine; Tyramine; Hydroquinone; Homogentisate; L-Noradrenaline; 2,5-Dihydroxybenzoate; 4-Hydroxyphenylacetate; L-Adrenaline; 4-Coumarate; Dopaquinone; 4-Maleylacetoacetate; 3,5-Diiodo-L-tyrosine; 4-Fumarylacetoacetate; 3,4-Dihydroxyphenylacetate; 3-(4-Hydroxyphenyl)pyruvate; Maleic acid; L-Dopachrome; Thyroxine; Rosmarinate; Maleylpyruvate; N-Methyltyramine; Triiodothyronine; 3-Fumarylpyruvate; 3-Iodo-L-tyrosine; 2-Oxohept-3-enedioate; 4-Chlorophenylacetate; Dopamine; 4-Hydroxyphenylacetaldehyde; (R)-3-(4-Hydroxyphenyl)lactate; 3,4-Dihydroxyphenylacetaldehyde; 3-(3,4-Dihydroxyphenyl)pyruvate; 5-Carboxy-2-oxohept-3-enedioate; 5,6-Dihydroxyindole-2-carboxylate; 5-Carboxymethyl-2-hydroxymuconate; 3-Amino-3-(4-hydroxyphenyl)propanoate; 2-Hydroxy-5-carboxymethylmuconate semialdehyde; 4-(L-Alanin-3-yl)-2-hydroxy-cis,cis-muconate 6-semialdehyde; 5-(L-Alanin-3-yl)-2-hydroxy-cis,cis-muconate 6-semialdehyde; 4-Hydroxyphenylacetyl-CoA; 2-Hydroxy-3-(4-hydroxyphenyl)propenoate; 3,4-Dihydroxyphenylethyleneglycol; 3,4-Dihydroxymandelaldehyde; 5,6-Dihydroxyindole; Indole-5,6-quinone; 3,4-Dihydroxymandelate; 3-Methoxy-4-hydroxyphenylacetaldehyde; Homovanillate; 3-Methoxy-4-hydroxyphenylglycolaldehyde; 3-Methoxy-4-hydroxymandelate; Gentisate aldehyde; 3-Methoxytyramine; L-Metanephrine; L-Normetanephrine; 3-Hydroxyphenylacetate; 3-Methoxy-4-hydroxyphenylethyleneglycol; 4-Hydroxyphenylacetylglutamic acid; p-Hydroxyphenylacetylglycine; 2-Hydroxyhepta-2,4-dienedioate; 2-Carboxy-2,3-dihydro-5,6-dihydroxyindole; 4-Hydroxyphenylethanol; Salidroside; Stizolobate; Stizolobinate; Hordenine; 2,4-Dihydroxyhept-2-enedioate; 3,4-Dihydroxyphenylpropanoate; Cysteinyldopa; Phaeomelanin; Eumelanin; 5,6-Indolequinone-2-carboxylic acid; (R)-3-(3,4-Dihydroxyphenyl)lactate

Modules complete in this genome:
  Thyroid hormone biosynthesis, tyrosine => triiodothyronine/thyroxine (M00043)
  Catecholamine biosynthesis, tyrosine => dopamine => noradrenaline => adrenaline (M00042)
  Tyrosine degradation, tyrosine => homogentisate (M00044)

Related pathways:
  Citrate cycle (TCA cycle); Phenylalanine metabolism; Phenylalanine, tyrosine and tryptophan biosynthesis; Pyruvate metabolism; Butanoate metabolism
